# Streptomycin biosynthesis - Corynebacterium diphtheriae BH8
KEGG pathway cdb00521
Organism: Corynebacterium diphtheriae BH8 (Prokaryotes > Bacteria > Actinomycetota > Corynebacterium)
Derived from the reference map by orthology, which does not show that the pathway is active here.
Class: Metabolism > Biosynthesis of other secondary metabolites

Streptomycin is an aminocyclitol-aminoglycoside antibiotic produced by Streptomyces griseus. Streptomycin consists of aminocyclitol (streptidine), 6-deoxyhexose (streptose), and N-methyl-L-glucosamine moieties, which are formed by independent biosynthetic pathways. All of the moieties are derived from D-glucose. The streptidine moiety is synthesized via myo-inositol, which is then oxidized at C-1 and transaminated to give scyllo-inosamine. After phosphorylation, the compound is transamidinated by arginine. The same procedure is repeated at the C-3 position. The streptose moiety is made from D-glucose via a dTDP-glucose pathway. The exact biosynthetic route for the N-methyl-L-glucosamine moiety is unknown, though the biosynthetic gene cluster have been proposed.

dTDP-L-Rha biosynthesis, Glc-1P => dTDP-L-Rha (module M00793, complete in this genome)
1) D-Glucose 1-phosphate => dTDP-glucose. dTTP + D-Glucose 1-phosphate <=> Diphosphate + dTDP-glucose (R02328, EC 2.7.7.24). Catalysed by glucose-1-phosphate thymidylyltransferase: rmlA (CDBH8_0302).
2) dTDP-glucose => dTDP-4-oxo-6-deoxy-D-glucose. dTDP-glucose <=> dTDP-4-oxo-6-deoxy-D-glucose + H2O (R06513, EC 4.2.1.46). Catalysed by dTDP-glucose 4,6-dehydratase: rmlB (CDBH8_0304).
3) dTDP-4-oxo-6-deoxy-D-glucose <=> dTDP-4-dehydro-beta-L-rhamnose (R06514, EC 5.1.3.13). Catalysed by dTDP-4-dehydrorhamnose 3,5-epimerase/reductase: rmlD (CDBH8_0303).
4) dTDP-4-dehydro-beta-L-rhamnose => dTDP-L-rhamnose. dTDP-L-rhamnose + NADP+ <=> dTDP-4-dehydro-beta-L-rhamnose + NADPH + H+ (R02777, EC 1.1.1.133). Catalysed by dTDP-4-dehydrorhamnose 3,5-epimerase/reductase: rmlD.

Further reactions
D-Glucose 1-phosphate <=> D-Glucose 6-phosphate (R08639, EC 5.4.2.2). Catalysed by phosphoglucomutase: pgm (CDBH8_1846).
D-Glucose 6-phosphate <=> 1D-myo-Inositol 3-phosphate (R07324, EC 5.5.1.4). Catalysed by myo-inositol-1-phosphate synthase: CDBH8_0119.
1D-myo-Inositol 3-phosphate => myo-Inositol. 1D-myo-Inositol 3-phosphate + H2O <=> myo-Inositol + Orthophosphate (R01187, EC 3.1.3.25). Catalysed by myo-inositol-1(or 4)-monophosphatase: suhB (CDBH8_1398), impA (CDBH8_1546).
D-Glucose => D-Glucose 6-phosphate. ATP + D-Glucose <=> ADP + D-Glucose 6-phosphate (R00299, EC 2.7.1.2). Catalysed by glucokinase: CDBH8_0471, glk (CDBH8_1605).

Modules complete in this genome
dTDP-L-Rha biosynthesis, Glc-1P => dTDP-L-Rha (M00793)
